A KEGG organism pathway
Organism: Acinetobacter baumannii TYTH-1 (Prokaryotes > Bacteria > other Gammaproteobacteria > Acinetobacter)
Projected from a reference pathway through KEGG orthologs, so not all of it need apply to this organism.

[Genes]
* M3Q_2003: transcription-repair coupling factor Mfd [K03723; EC 5.6.2.4]
* M3Q_28: excinuclease ATPase subunit [K03701]
* M3Q_3016: excinuclease ABC subunit B [K03702]
* M3Q_570: excinuclease ABC subunit C [K03703]
* M3Q_696: superfamily I DNA/RNA helicase [K03657; EC 5.6.2.4]
* M3Q_860: DNA polymerase I [K02335; EC 2.7.7.7]
* M3Q_1004: DNA ligase [K01972; EC 6.5.1.2]

The pathway described above: Nucleotide excision repair - Acinetobacter baumannii TYTH-1
KEGG pathway abh03420
Class: Genetic Information Processing > Replication and repair
